397 (emmaatlls/git_repository_emma): Phenylalanine, tyrosine and tryptophan biosynthesis
Organism: an organism or community that the file does not name
6 reactions and 6 genes.
The model file names no subsystems; reactions are grouped by the subsystem or pathway that their identifiers have in BiGG, VMH, KEGG or MetaCyc, so a group may be only a fragment of its pathway.

- Chorismate + Ammonium -> Anthranilate + H2O + H+ + Pyruvate in the cytosol. Anthranilate synthase 2 (EC 4.1.3.27), encoded by NHOLFE_01356 and NHOLFE_01358.
- L-Glutamate + H+ + Prephenate <-> L-Arogenate + 2-Oxoglutarate in the cytosol. Prephenate transaminase, encoded by NHOLFE_04960.
- L-Arogenate -> CO2 + H2O + L-Phenylalanine in the cytosol. L-Arogenate hydro-lyase (EC 4.2.1.51, 4.2.1.91), encoded by NHOLFE_02563.
- L-Phenylalanine <-> D-phenylalanine + 2 H+ in the cytosol. Phenylalanine racemase, no gene assigned.
- Pyrroloquinoline-quinone + Quinate <-> 3-Dehydroquinate + Reduced pyrroloquinoline-quinone in the cytosol. Quinate dehydrogenase  pyrroloquinoline quinone (EC 1.1.5.8, 1.1.99.25), encoded by NHOLFE_01321.
- NADP+ + Quinate <-> 3-Dehydroquinate + H+ + NADPH in the cytosol. Quinate dehydrogenase  NADP, encoded by NHOLFE_01588.

Genes: NHOLFE_01356, NHOLFE_01358, NHOLFE_04960, NHOLFE_02563, NHOLFE_01321, NHOLFE_01588